Reactions with no subsystem in Bacteroidales bacterium Bact_14 (part 2 of 2)
Subsystem of 1674828.0 (lanl/friendlyNets), a genome-scale metabolic model of Bacteroidales bacterium Bact_14. It holds 208 reactions and 146 genes.

100. CTP:pyruvate 2-O-phosphotransferase (rxn00411_c0), EC 2.7.1.40
   CTP + Pyruvate → Phosphoenolpyruvate + H+ + CDP  (cytosol)
   Genes: MDA3821695.1

101. 3-(indol-3-yl)pyruvate:ferredoxin oxidoreductase (decarboxylating,CoA-indole-acetylating) (rxn07193_c0), EC 1.2.7.8
   Indolepyruvate + CoA + Oxidizedferredoxin ⇌ S-2-(Indol-3-yl)acetyl-CoA + CO2 + Reducedferredoxin  (cytosol)
   Genes: MDA3822420.1

102. isopentadecanoyl-Diacylglycerol kinase (rxn10256_c0), EC 2.7.1.107
   1,2-Diisopentadecanoyl-sn-glycerol + ATP ⇌ 1,2-diisopentadecanoyl-sn-glycerol 3-phosphate + ADP  (cytosol)
   Genes: MDA3823043.1

103. stearoyl-1-acylglycerol-3-phosphate O-acyltransferase (rxn10213_c0), EC 2.3.1.51
   strcoa + 1-octadecanoyl-sn-glycerol 3-phosphate + H+ → 1,2-dioctadecanoyl-sn-glycerol 3-phosphate + CoA  (cytosol)
   Genes: MDA3823387.1

104. CDP-diacylglycerol synthetase (n-C18:0) (rxn08311_c0), EC 2.7.7.41
   CTP + 1,2-dioctadecanoyl-sn-glycerol 3-phosphate → PPi + H+ + CDP-1,2-dioctadecanoylglycerol  (cytosol)

105. Phosphatidylserine syntase (n-C18:0) (rxn09210_c0), EC 2.7.8.8
   CDP-1,2-dioctadecanoylglycerol + L-Serine → phosphatidylserine dioctadecanoyl + CMP + 2 H+  (cytosol)
   Genes: MDA3822928.1

106. Phosphatidylserine decarboxylase (n-C18:0) (rxn09202_c0), EC 4.1.1.65
   2 H+ + phosphatidylserine dioctadecanoyl → CO2 + phosphatidylethanolamine dioctadecanoyl  (cytosol)

107. cardiolipin hydrolase (periplasm, n-C18:0) (rxn08224_c0)
   1,2-dioctadecanoyl-sn-glycerol 3-phosphate + Phosphatidylglycerol dioctadecanoyl → cardiolipin tetraoctadecanoyl + H2O  (cytosol)

108. cardiolipin synthase (periplasmic, n-C18:0) (rxn08231_c0)
   Glycerol + cardiolipin tetraoctadecanoyl → 2 Phosphatidylglycerol dioctadecanoyl  (cytosol)

109. stearoyl-cardiolipin synthase (rxn10336_c0)
   2 Phosphatidylglycerol dioctadecanoyl → Glycerol + Stearoylcardiolipin (B. subtilis)  (cytosol)

110. diacylglycerol kinase (n-C18:1) (rxn08300_c0), EC 2.7.1.107
   1,2-Diacyl-sn-glycerol dioctadec-11-enoyl + ATP ⇌ 1,2-dioctadec-11-enoyl-sn-glycerol 3-phosphate + ADP  (cytosol)
   Genes: MDA3823043.1

111. diacylglycerol kinase (n-C16:0) (rxn08297_c0), EC 2.7.1.107
   1,2-Diacyl-sn-glycerol dihexadecanoyl + ATP → 1,2-dihexadecanoyl-sn-glycerol 3-phosphate + ADP  (cytosol)
   Genes: MDA3823043.1

112. Undecaprenyl-diphospho-N-acetylmuramoyl-(N-acetylglucosamine)- (rxn03406_c0), EC 6.3.1.2
   Undecaprenyl-diphospho-N-acetylmuramoyl-(N-acetylglucosamine)-L-alanyl-D-glutamyl-L-lysyl-D-alanyl-D-alanine + ATP + NH3 → Undecaprenyl-diphospho-N-acetylmuramoyl-(N-acetylglucosamine)-L-alanyl-D-glutaminyl-L-lysyl-D-alanyl-D-alanine + ADP + Phosphate + H+  (cytosol)
   Genes: MDA3823740.1

113. 11-methyl-3-hydroxy-dodecanoyl-ACP hydro-lyase (rxn05398_c0), EC 4.2.1.0
   11-methyl-3-hydroxy-dodecanoyl-ACP ⇌ 11-methyl-trans-dodec-2-enoyl-ACP + H2O  (cytosol)
   Genes: MDA3821339.1 or MDA3822730.1

114. RNA transcription (rxn13784_c0)
   → RNA transcription  (cytosol)
   Genes: (MDA3823695.1 or MDA3822930.1 or MDA3821078.1) and (MDA3822385.1 or MDA3822393.1 or MDA3823067.1) and MDA3821172.1 and (MDA3823695.1 or MDA3822930.1 or MDA3821078.1) and MDA3823317.1 and MDA3822912.1

115. 3-hydroxyacyl-[acyl-carrier-protein] dehydratase (n-C12:1) (rxn07976_c0), EC 4.2.1.61
   (R)-3-hydroxy-cis-dodec-5-enoyl-[acyl-carrier protein] ⇌ trans-3-cis-5-dodecenoyl-[acyl-carrier protein] + H2O  (cytosol)
   Genes: MDA3821339.1 or MDA3822730.1

116. 1-hexadecanoyl-sn-glycerol 3-phosphate O-acyltransferase (n-C16:0) (rxn08086_c0), EC 2.3.1.51
   Palmitoyl-ACP + H+ + 1-hexadecanoyl-sn-glycerol 3-phosphate → ACP + 1,2-dihexadecanoyl-sn-glycerol 3-phosphate  (cytosol)
   Genes: MDA3823387.1

117. [Acyl-carrier-protein] acetyltransferase (rxn05457_c0)
   Myristoyl-CoA + ACP → CoA + Myristoyl-ACP  (cytosol)

118. 1-tetradecanoyl-sn-glycerol 3-phosphate O-acyltransferase (n-C14:0) (rxn08084_c0), EC 2.3.1.51
   Myristoyl-ACP + 1-tetradecanoyl-sn-glycerol 3-phosphate + H+ → ACP + 1,2-ditetradecanoyl-sn-glycerol 3-phosphate  (cytosol)
   Genes: MDA3823387.1

119. [Acyl-carrier-protein] acetyltransferase (rxn12933_c0)
   Lauroyl-CoA + ACP → CoA + Dodecanoyl-ACP  (cytosol)

120. 1-tetradecanoyl-sn-glycerol 3-phosphate O-acyltransferase (n-C12:0) (rxn08083_c0), EC 2.3.1.51
   Dodecanoyl-ACP + H+ + 1-dodecanoyl-sn-glycerol 3-phosphate → 1,2-didodecanoyl-sn-glycerol 3-phosphate + ACP  (cytosol)
   Genes: MDA3823387.1

121. anteisoheptadecanoyl-CDPdiacylglycerol-serine O-phosphatidyltransferase (rxn10227_c0), EC 2.7.8.8
   CDP-1,2-dianteisoheptadecanoylglycerol + L-Serine → Dianteisoheptadecanoylphosphatidylserine + CMP + 2 H+  (cytosol)
   Genes: MDA3822928.1

122. alpha-N-arabinofuranosidase (rxn09988_c0), EC 3.2.1.55
   Arabinan + 2 H2O → 3 L-Arabinose  (cytosol)
   Genes: MDA3821611.1

123. Lysophospholipase L1 (2-acylglycerophosphotidate, n-C14:1) (periplasm) (rxn08798_c0), EC 3.1.1.5
   1-tetradec-7-enoyl-sn-glycerol 3-phosphate + H2O → tetradecenoate + 2 H+ + Glycerol-3-phosphate  (cytosol)
   Genes: MDA3822438.1 or MDA3824025.1

124. 14-methyl-3-hydroxy-hexa-decanoyl-ACP hydro-lyase (rxn05381_c0), EC 4.2.1.0
   14-methyl-3-hydroxy-hexa-decanoyl-ACP ⇌ 14-methyl-trans-hexa-dec-2-enoyl-ACP + H2O  (cytosol)
   Genes: MDA3821339.1 or MDA3822730.1

125. aldehyde dehydrogenase (aminoacetaldehyde, NAD) (rxn05735_c0)
   Aminoacetaldehyde + H2O + NAD → NADH + Glycine + 2 H+  (cytosol)
   Genes: MDA3824290.1

126. aminopeptidase (rxn12643_c0), EC 3.4.13.18
   Ala-Leu + H2O → L-Alanine + L-Leucine  (cytosol)
   Genes: MDA3822632.1 or MDA3822198.1 or MDA3822198.1 or MDA3822746.1

127. 15-methyl-3-hydroxy-hexa-decanoyl-ACP hydro-lyase (rxn05406_c0), EC 4.2.1.0
   15-methyl-3-hydroxy-hexa-decanoyl-ACP ⇌ 15-methyl-trans-hexa-dec-2-enoyl-ACP + H2O  (cytosol)
   Genes: MDA3821339.1 or MDA3822730.1

128. FACOAL170(anteiso) (rxn05251_c0), EC 6.2.1.3
   fa12 + ATP + CoA → fa12coa + PPi + AMP  (cytosol)
   Genes: MDA3822228.1 or MDA3822925.1 or MDA3821412.1

129. anteisoheptadecanoyl-1-acylglycerol-3-phosphate O-acyltransferase (rxn10215_c0), EC 2.3.1.51
   1-anteisoheptadecanoyl-sn-glycerol 3-phosphate + fa12coa → CoA + H+ + 1,2-dianteisoheptadecanoyl-sn-glycerol 3-phosphate  (cytosol)
   Genes: MDA3823387.1

130. Protein biosynthesis (rxn13782_c0)
   → Protein biosynthesis  (cytosol)
   Genes: MDA3824008.1 or MDA3822630.1 or ((MDA3822519.1 or MDA3821758.1) and MDA3822894.1 and MDA3824032.1 and MDA3822237.1 and MDA3822743.1 and (MDA3823958.1 or MDA3821514.1) and MDA3822700.1 and MDA3824031.1 and (MDA3821861.1 or MDA3822462.1) and MDA3823306.1 and MDA3823906.1 and MDA3824033.1 and (MDA3821676.1 or MDA3824283.1) and MDA3821008.1 and MDA3824034.1 and (MDA3823300.1 or MDA3823301.1) and (MDA3822437.1 or MDA3821149.1) and MDA3824029.1 and MDA3822821.1 and MDA3822631.1 and MDA3822468.1 and MDA3822744.1 and (MDA3823969.1 or MDA3824187.1) and MDA3824128.1 and MDA3822077.1 and MDA3824186.1 and MDA3824030.1 and MDA3822238.1)

131. polyphosphate kinase (rxn09176_c0), EC 2.7.4.1
   ATP + Phosphate ⇌ ADP + PPi  (cytosol)
   Genes: MDA3822864.1

132. Phosphatidylserine syntase (n-C12:0) (rxn09205_c0), EC 2.7.8.8
   CDP-1,2-didodecanoylglycerol + L-Serine → phosphatidylserine didodecanoyl + CMP + 2 H+  (cytosol)
   Genes: MDA3822928.1

133. aldehyde dehydrogenase (glyoxylate, NAD) (rxn05734_c0)
   Glyoxalate + H2O + NAD ⇌ Oxalate + NADH + 2 H+  (cytosol)
   Genes: MDA3824290.1

134. 1-tetradec-7-enoyl-sn-glycerol 3-phosphate O-acyltransferase (n-C14:1) (rxn08085_c0), EC 2.3.1.51
   Tetradecenoyl-ACP + H+ + 1-tetradec-7-enoyl-sn-glycerol 3-phosphate → ACP + 1,2-ditetradec-7-enoyl-sn-glycerol 3-phosphate  (cytosol)
   Genes: MDA3823387.1

135. N-Acetyl-D-glucosamine(anhydrous)N-Acetylmuramyl-tripeptide amidase (rxn08073_c0)
   N-Acetyl-D-glucosamine(anhydrous)N-Acetylmuramyl-tripeptide + H2O ⇌ L-alanine-D-glutamate-meso-2,6-diaminoheptanedioate + N-Acetyl-D-glucosamine(anhydrous)N-Acetylmuramic acid  (cytosol)
   Genes: MDA3821584.1

136. anhydrous-N-Acetylmuramyl-tripeptide amidase (rxn08123_c0)
   1,6-anhydrous-N-Acetylmuramyl-tripeptide + H2O ⇌ L-alanine-D-glutamate-meso-2,6-diaminoheptanedioate + 1,6-anhydrous-N-Acetylmuramate  (cytosol)
   Genes: MDA3821584.1

137. 1,6-anhydrous-N-Acetylmuramate kinase (rxn08136_c0)
   1,6-anhydrous-N-Acetylmuramate + H2O + ATP → MurNAc 6-phosphate + ADP  (cytosol)
   Genes: MDA3823008.1

138. anhydrous-N-Acetylmuramyl-tetrapeptide amidase (rxn08124_c0)
   1,6-anhydrous-N-Acetylmuramyl-tetrapeptide + H2O ⇌ L-alanine-D-glutamate-meso-2,6-diaminoheptanedioate-D-alanine + 1,6-anhydrous-N-Acetylmuramate  (cytosol)
   Genes: MDA3821584.1

139. N-Acetyl-D-glucosamine(anhydrous)N-Acetylmuramyl-tetrapeptide amidase (rxn08076_c0)
   N-Acetyl-D-glucosamine(anhydrous)N-Acetylmuramyl-tetrapeptide + H2O ⇌ L-alanine-D-glutamate-meso-2,6-diaminoheptanedioate-D-alanine + N-Acetyl-D-glucosamine(anhydrous)N-Acetylmuramic acid  (cytosol)
   Genes: MDA3821584.1

140. isohexadecanoyl-Diacylglycerol kinase (rxn10258_c0), EC 2.7.1.107
   1,2-Diisohexadecanoyl-sn-glycerol + ATP → 1,2-diisohexadecanoyl-sn-glycerol 3-phosphate + ADP  (cytosol)
   Genes: MDA3823043.1

141. Lysophospholipase L2 (2-acylglycerophosphoglycerol, n-C14:1) (rxn08847_c0), EC 3.1.1.5
   2-Acyl-sn-glycero-3-phosphoglycerol tetradec-7-enoyl + H2O → H+ + Glycerophosphoglycerol + tetradecenoate  (cytosol)
   Genes: MDA3822438.1 or MDA3824025.1

142. diacylglycerol kinase (n-C18:0) (rxn08299_c0), EC 2.7.1.107
   1,2-Diacyl-sn-glycerol dioctadecanoyl + ATP → ADP + 1,2-dioctadecanoyl-sn-glycerol 3-phosphate  (cytosol)
   Genes: MDA3823043.1

143. ATP:D-fructose 6-phosphotransferase (rxn00547_c0), EC 2.7.1.1, 2.7.1.4
   D-Fructose + ATP → ADP + H+ + D-fructose-6-phosphate  (cytosol)
   Genes: MDA3822540.1

144. D-mannose-6-phosphate aldose-ketose-isomerase (rxn00559_c0), EC 5.3.1.8
   D-mannose-6-phosphate ⇌ D-fructose-6-phosphate  (cytosol)
   Genes: MDA3824005.1

145. 1-octadec-7-enoyl-sn-glycerol 3-phosphate O-acyltransferase (n-C18:1) (rxn08089_c0), EC 2.3.1.51
   Octadecenoyl-ACP + H+ + 1-octadec-11-enoyl-sn-glycerol 3-phosphate → ACP + 1,2-dioctadec-11-enoyl-sn-glycerol 3-phosphate  (cytosol)
   Genes: MDA3823387.1

146. isoheptadecanoyl-Diacylglycerol kinase (rxn10253_c0), EC 2.7.1.107
   1,2-Diisoheptadecanoyl-sn-glycerol + ATP ⇌ ADP + 1,2-diisoheptadecanoyl-sn-glycerol 3-phosphate  (cytosol)
   Genes: MDA3823043.1

147. 3-hydroxyacyl-[acyl-carrier-protein] dehydratase (n-C18:0) (rxn07979_c0), EC 4.2.1.61
   R-3-Hydroxyoctadecanoyl-acyl-carrierprotein- ⇌ trans-octadec-2-enoyl-[acyl-carrier protein] + H2O  (cytosol)
   Genes: MDA3821339.1 or MDA3822730.1

148. 10-methyl-3-hydroxy-dodecanoyl-ACP hydro-lyase (rxn05373_c0), EC 4.2.1.0
   10-methyl-3-hydroxy-dodecanoyl-ACP ⇌ 10-methyl-trans-dodec-2-enoyl-ACP + H2O  (cytosol)
   Genes: MDA3821339.1 or MDA3822730.1

149. 3-Oxooctodecanoyl-ACP:malonyl-[acyl-carrier-protein] C-acyltransferase (decarboxylating) (rxn05460_c0), EC 2.3.1.0
   hexadecanoyl-acp + Malonyl-acyl-carrierprotein- → 3-Oxooctodecanoyl-ACP + CO2 + ACP  (cytosol)
   Genes: MDA3823424.1

150. L-Lactate dehydrogenase (menaquinone) (rxn08793_c0), EC 1.1.2.3
   L-Lactate + Menaquinone 8 → Pyruvate + Menaquinol 8  (cytosol)
   Genes: MDA3822719.1

151. trehalose 6-phosphate:phosphate b-D-glucosyltransferase (rxn04020_c0), EC 2.4.1.216
   Phosphate + Trehalose 6-phosphate ⇌ D-glucose-6-phosphate + beta-D-Glucose 1-phosphate  (cytosol)
   Genes: MDA3821785.1

152. Lysophospholipase L2 (2-acylglycerophosphoethanolamine, n-C14:1) (rxn08840_c0), EC 3.1.1.5
   2-Acyl-sn-glycero-3-phosphoethanolamine tetradec-7-enoyl + H2O → H+ + Glycerophosphoethanolamine + tetradecenoate  (cytosol)
   Genes: MDA3822438.1 or MDA3824025.1

153. FACOAL140(ISO) (rxn05247_c0), EC 6.2.1.3
   fa1 + ATP + CoA → PPi + AMP + fa1coa  (cytosol)
   Genes: MDA3822228.1 or MDA3822925.1 or MDA3821412.1

154. isotetradecanoyl-1-acylglycerol-3-phosphate O-acyltransferase (rxn10216_c0), EC 2.3.1.51
   fa1coa + 1-isotetradecanoyl-sn-glycerol 3-phosphate → 1,2-diisotetradecanoyl-sn-glycerol 3-phosphate + CoA + H+  (cytosol)
   Genes: MDA3823387.1

155. isotetradecanoyl-Diacylglycerol kinase (rxn10255_c0), EC 2.7.1.107
   1,2-Diisotetradecanoyl-sn-glycerol + ATP ⇌ ADP + 1,2-diisotetradecanoyl-sn-glycerol 3-phosphate  (cytosol)
   Genes: MDA3823043.1

156. isopentadecanoyl-CDPdiacylglycerol-serine O-phosphatidyltransferase (rxn10229_c0), EC 2.7.8.8
   CDP-1,2-diisopentadecanoylglycerol + L-Serine → Diisopentadecanoylphosphatidylserine + CMP + 2 H+  (cytosol)
   Genes: MDA3822928.1

157. 1-octadecanoyl-sn-glycerol 3-phosphate O-acyltransferase (n-C18:0) (rxn08088_c0), EC 2.3.1.51
   Octadecanoyl-ACP + 2 H+ + 1-octadecanoyl-sn-glycerol 3-phosphate → ACP + 1,2-dioctadecanoyl-sn-glycerol 3-phosphate  (cytosol)
   Genes: MDA3823387.1

158. 1-hexadec-7-enoyl-sn-glycerol 3-phosphate O-acyltransferase (n-C16:1) (rxn08087_c0), EC 2.3.1.51
   Hexadecenoyl-ACP + 1-hexadec-9-enoyl-sn-glycerol 3-phosphate + H+ → 1,2-dihexadec-9-enoyl-sn-glycerol 3-phosphate + ACP  (cytosol)
   Genes: MDA3823387.1

159. trans-Octodec-2-enoyl-ACP hydro-lyase (rxn05462_c0), EC 4.2.1.0
   3-Hydroxyoctodecanoyl-ACP ⇌ trans-Octodec-2-enoyl-ACP + H2O  (cytosol)
   Genes: MDA3821339.1 or MDA3822730.1

160. isoheptadecanoyl-CDPdiacylglycerol-serine O-phosphatidyltransferase (rxn10226_c0), EC 2.7.8.8
   CDP-1,2-diisoheptadecanoylglycerol + L-Serine → Diisoheptadecanoylphosphatidylserine + CMP + 2 H+  (cytosol)
   Genes: MDA3822928.1

161. Phosphatidylserine syntase (n-C18:1) (rxn09211_c0), EC 2.7.8.8
   CDP-1,2-dioctadec-11-enoylglycerol + L-Serine → phosphatidylserine dioctadec-11-enoyl + CMP + 2 H+  (cytosol)
   Genes: MDA3822928.1

162. 4a-hydroxytetrahydrobiopterin hydro-lyase (rxn03236_c0), EC 4.2.1.96
   4a-Hydroxytetrahydrobiopterin ⇌ H2O + Dihydrobiopterin  (cytosol)
   Genes: MDA3821755.1

163. FACOAL170(ISO) (rxn05252_c0), EC 6.2.1.3
   fa11 + ATP + CoA → PPi + AMP + fa11coa  (cytosol)
   Genes: MDA3822228.1 or MDA3822925.1 or MDA3821412.1

164. isoheptadecanoyl-1-acylglycerol-3-phosphate O-acyltransferase (rxn10214_c0), EC 2.3.1.51
   fa11coa + 1-isoheptadecanoyl-sn-glycerol 3-phosphate → 1,2-diisoheptadecanoyl-sn-glycerol 3-phosphate + CoA + H+  (cytosol)
   Genes: MDA3823387.1

165. Lysophospholipase L1 (2-acylglycerophosphoethanolamine, n-C18:0) (periplasm) (rxn08808_c0), EC 3.1.1.5
   H2O + H+ + L-2-Lysophosphatidylethanolamine → Glycerophosphoethanolamine + ocdca  (cytosol)
   Genes: MDA3822438.1 or MDA3824025.1

166. 4-methyl-3-hydroxy-hexanoyl-ACP hydro-lyase (rxn05361_c0), EC 4.2.1.0
   4-methyl-3-hydroxy-hexanoyl-ACP ⇌ 4-methyl-trans-hex-2-enoyl-ACP + H2O  (cytosol)
   Genes: MDA3821339.1 or MDA3822730.1

167. FACOAL150(ISO) (rxn05249_c0), EC 6.2.1.3
   fa3 + ATP + CoA → PPi + AMP + fa3coa  (cytosol)
   Genes: MDA3822228.1 or MDA3822925.1 or MDA3821412.1

168. isopentadecanoyl-1-acylglycerol-3-phosphate O-acyltransferase (rxn10217_c0), EC 2.3.1.51
   fa3coa + 1-isopentadecanoyl-sn-glycerol 3-phosphate → CoA + H+ + 1,2-diisopentadecanoyl-sn-glycerol 3-phosphate  (cytosol)
   Genes: MDA3823387.1

169. Dihydrolipoamide:NAD+ oxidoreductase (rxn01241_c0), EC 1.8.1.4
   NAD + Dihydrolipoamide ⇌ NADH + H+ + Lipoamide  (cytosol)
   Genes: MDA3822126.1

170. Lysophospholipase L2 (2-acylglycerophosphotidate, n-C14:1) (rxn08819_c0), EC 3.1.1.5
   2-tetradec-7-enoyl-sn-glycerol 3-phosphate + H2O → 2 H+ + Glycerol-3-phosphate + tetradecenoate  (cytosol)
   Genes: MDA3822438.1 or MDA3824025.1

171. myristoyl-1-acylglycerol-3-phosphate O-acyltransferase (rxn10212_c0), EC 2.3.1.51
   H+ + Myristoyl-CoA + 1-tetradecanoyl-sn-glycerol 3-phosphate → CoA + 1,2-ditetradecanoyl-sn-glycerol 3-phosphate  (cytosol)
   Genes: MDA3823387.1

172. diacylglycerol kinase (n-C12:0) (rxn08294_c0), EC 2.7.1.107
   1,2-Diacyl-sn-glycerol didodecanoyl + ATP → ADP + 1,2-didodecanoyl-sn-glycerol 3-phosphate  (cytosol)
   Genes: MDA3823043.1

173. Undecaprenyl-diphospho-N-acetylmuramoyl-(N-acetylglucosamine)- (rxn03409_c0), EC 6.3.1.2
   Undecaprenyl-diphospho-N-acetylmuramoyl--N-acetylglucosamine-L-ala-D-glu-meso-2-6-diaminopimeloyl-D-ala-D-ala + ATP + NH3 → Undecaprenyl-diphospho-N-acetylmuramoyl-(N-acetylglucosamine)-L-alanyl-D-glutaminyl-meso-2,6-diaminopimeloyl-D-alanyl-D-alanine + ADP + Phosphate + H+  (cytosol)
   Genes: MDA3823740.1

174. 3-hydroxyacyl-[acyl-carrier-protein] dehydratase (n-C14:1) (rxn07977_c0), EC 4.2.1.61
   (R)-3-hydroxy-cis-myristol-7-eoyl-[acyl-carrier protein] ⇌ trans-3-cis-7-myristoleoyl-[acyl-carrier protein] + H2O  (cytosol)
   Genes: MDA3821339.1 or MDA3822730.1

175. Phosphatidylserine syntase (n-C14:1) (rxn09207_c0), EC 2.7.8.8
   CDP-1,2-ditetradec-7-enoylglycerol + L-Serine → phosphatidylserine ditetradec-7-enoyl + CMP + 2 H+  (cytosol)
   Genes: MDA3822928.1

176. protein-dithiol:NADP+ oxidoreductase (rxn06526_c0), EC 1.8.1.8
   Protein dithiol + NADP ⇌ Protein disulfide + NADPH + H+  (cytosol)
   Genes: MDA3821646.1

177. 4-amino-2-methyl-5-phosphomethylpyrimidine synthetase (rxn08131_c0)
   H2O + NAD + AIR ⇌ 4-Amino-5-phosphomethyl-2-methylpyrimidine + NADH + 2 Formate + 4 H+  (cytosol)
   Genes: MDA3823992.1

178. polyphosphate kinase (rxn00104_c0), EC 2.7.4.1
   ATP + PPi + H+ ⇌ ADP + Triphosphate  (cytosol)
   Genes: MDA3822864.1

179. adenylate kinase (Inorganic triphosphate) (rxn10052_c0)
   AMP + Triphosphate ⇌ ADP + PPi  (cytosol)
   Genes: MDA3822785.1

180. rxn42230_c0, EC 2.5.1.17
   Reduced-Flavoproteins + 2 Cbi(II) + 2 ATP ⇌ Oxidized-Flavoproteins + 3 H+ + 2 Triphosphate + 2 Adenosyl cobinamide  (cytosol)
   Genes: MDA3821715.1

181. Phosphatidylserine syntase (n-C16:0) (rxn09208_c0), EC 2.7.8.8
   CDP-1,2-dihexadecanoylglycerol + L-Serine → phosphatidylserine dihexadecanoyl + CMP + 2 H+  (cytosol)
   Genes: MDA3822928.1

182. palmitoyl-1-acylglycerol-3-phosphate O-acyltransferase (rxn10211_c0), EC 2.3.1.51
   Palmitoyl-CoA + 1-hexadecanoyl-sn-glycerol 3-phosphate → CoA + 1,2-dihexadecanoyl-sn-glycerol 3-phosphate  (cytosol)
   Genes: MDA3823387.1

183. Nucleoside triphosphate pyrophosphorylase (dttp) (rxn09014_c0), EC 3.6.1.-
   H2O + TTP → PPi + 2 H+ + dTMP  (cytosol)
   Genes: MDA3821588.1

184. diacylglycerol kinase (n-C14:0) (rxn08295_c0), EC 2.7.1.107
   1,2-Diacyl-sn-glycerol ditetradecanoyl + ATP → ADP + 1,2-ditetradecanoyl-sn-glycerol 3-phosphate  (cytosol)
   Genes: MDA3823043.1

185. (S)-2-Aceto-2-hydroxybutanoate pyruvate-lyase (carboxylating) (rxn03194_c0), EC 2.2.1.6
   2-Oxobutyrate + 2-Hydroxyethyl-ThPP ⇌ TPP + 2-Aceto-2-hydroxybutanoate  (cytosol)
   Genes: MDA3824012.1 and (MDA3821849.1 or MDA3821356.1 or MDA3824011.1)

186. 4-(phosphonooxy)threonine:NAD oxidoreductase (rxn11663_c0), EC 1.1.1.262
   NAD + 4-(Phosphonooxy)-threonine → 3-Amino-2-oxopropyl phosphate + NADH + CO2  (cytosol)
   Genes: MDA3822424.1

187. diacylglycerol kinase (n-C16:1) (rxn08298_c0), EC 2.7.1.107
   1,2-Diacyl-sn-glycerol dihexadec-9-enoyl + ATP → ADP + 1,2-dihexadec-9-enoyl-sn-glycerol 3-phosphate  (cytosol)
   Genes: MDA3823043.1

188. rxn04132 (rxn04132_c0)
   5-Hydroxyisourate + H2O → CO2 + H+ + (R)-Allantoin  (cytosol)

189. rxn04133 (rxn04133_c0)
   H2O + 5-Hydroxyisourate → Allantoin + CO2 + H+  (cytosol)

190. RXN-13329 (rxn23589_c0)
   NH3 + Glyoxalate → H2O + Iminoglycine  (cytosol)

191. rxn12008 (rxn12008_c0), EC 2.5.1.-
   all-trans-Heptaprenyl diphosphate + Isopentenyldiphosphate → PPi + H+ + Farnesylfarnesylgeraniol  (cytosol)

192. biotin synthase (rxn00796_c0)
   2 S + Dethiobiotin → H+ + BIOT + H2S  (cytosol)

193. LPS heptose kinase I (LPS core synthesis) (rxn08708_c0)
   ATP + heptosyl-heptosyl-kdo2-lipidA → phospho-heptosyl-heptosyl-kdo2-lipidA + ADP + 4 H+  (cytosol)

194. heptosyltransferase III (LPS core synthesis) (rxn08712_c0)
   ADP-L-glycero-D-manno-heptose + phospho-heptosyl-heptosyl-kdo2-lipidA → ADP + heptosyl-phospho-heptosyl-heptosyl-kdo2-lipidA  (cytosol)

195. LPS heptose kinase II (LPS core synthesis) (rxn08709_c0)
   heptosyl-phospho-heptosyl-heptosyl-kdo2-lipidA + ATP → phospho-heptosyl-phospho-heptosyl-heptosyl-kdo2-lipidA + ADP + H+  (cytosol)

196. 3-deoxy-D-manno-octulosonic acid transferase III (LPS core biosynthesis) (rxn08954_c0)
   CMP-KDO + phospho-heptosyl-phospho-heptosyl-heptosyl-kdo2-lipidA → CMP + H+ + kdo-phospho-heptosyl-phospho-heptosyl-heptosyl-kdo2-lipidA  (cytosol)

197. rhamnosyltransferase I (LPS core biosynthesis) (rxn09225_c0)
   dTDP-rhamnose + kdo-phospho-heptosyl-phospho-heptosyl-heptosyl-kdo2-lipidA + 4 H+ → inner core oligosaccharide lipid A + dTDP  (cytosol)

198. glucosyltransferase I (LPS core synthesis) (rxn08618_c0)
   UDP-glucose + inner core oligosaccharide lipid A → UDP + 4 H+ + glucosyl-inner core oligosaccharide lipid A  (cytosol)

199. galactosyltransferase I (LPS core synthesis) (rxn08583_c0)
   glucosyl-inner core oligosaccharide lipid A + UDP-glucose → galactosyl-glucosyl-inner core oligosaccharide lipid A + UDP  (cytosol)

200. glucosyltransferase II (LPS core synthesis) (rxn08619_c0)
   UDP-glucose + galactosyl-glucosyl-inner core oligosaccharide lipid A → UDP + glucosyl-galactosyl-glucosyl-inner core oligosaccharide lipid A  (cytosol)

201. glucosyltransferase III (LPS core synthesis) (rxn08620_c0)
   glucosyl-galactosyl-glucosyl-inner core oligosaccharide lipid A + UDP-glucose → UDP + glucosyl-glucosyl-galactosyl-glucosyl-inner core oligosaccharide lipid A  (cytosol)

202. heptosyltransferase IV (LPS core synthesis) (rxn08713_c0)
   glucosyl-glucosyl-galactosyl-glucosyl-inner core oligosaccharide lipid A + ADP-L-glycero-D-manno-heptose → ADP + core oligosaccharide lipid A  (cytosol)

203. Adenosine 3',5'-bisphosphate 3'-phosphohydrolase (rxn00137_c0), EC 3.1.3.7
   H2O + Adenosine 3-5-bisphosphate → Phosphate + AMP  (cytosol)

204. riboflavin synthase alpha chain (rxn11279_c0)
   5-Amino-6--5-phosphoribitylaminouracil + 4--1-D-Ribitylamino-5-aminouracil → Phosphate + 2 6-7-Dimethyl-8--1-D-ribityllumazine  (cytosol)

205. biotin-carboxyl-carrier-protein:carbon-dioxide ligase (ADP-forming) (rxn06672_c0), EC 6.3.4.14
   H2CO3 + Holo-[carboxylase] + ATP → Carboxybiotin-carboxyl-carrier protein + ADP + Phosphate + H+  (cytosol)
   Genes: MDA3823439.1

206. Acetyl-CoA:carbon-dioxide ligase (ADP-forming) (rxn06673_c0), EC 6.4.1.2
   Acetyl-CoA + Carboxybiotin-carboxyl-carrier protein → Malonyl-CoA + Holo-[carboxylase]  (cytosol)
   Genes: (MDA3823136.1 or MDA3823438.1) and (MDA3823136.1 or MDA3823438.1)

207. quinone reductase (rxn08976_c0), EC 1.6.5.2, 1.6.5.3
   2-Demethylmenaquinone 8 + NADH + H+ → NAD + 2-Demethylmenaquinol 8  (cytosol)
   Genes: MDA3823234.1

208. fumarate reductase (rxn08528_c0), EC 1.3.99.1
   Fumarate + 2-Demethylmenaquinol 8 → Succinate + 2-Demethylmenaquinone 8  (cytosol)